One subsystem of Psychrobacter_sp__A19_bc63__testmultiplegenomes_RAST_fbamodel_SEED_model (TheMEMOLab/SalmonMicrobialGenomeAtlas_SMGA), a genome-scale metabolic model of Psychrobacter sp.: 9 reactions and 13 genes.
The model file names no subsystems; reactions are grouped by the subsystem or pathway that their identifiers have in BiGG, VMH, KEGG or MetaCyc, so a group may be only a fragment of its pathway.

1. sedoheptulose 7 phosphate D glyceraldehyde 3 phosphate glyceronetransferase, EC 2.2.1.2
   Glyceraldehyde3-phosphate + Sedoheptulose7-phosphate <=> D-fructose-6-phosphate + D-Erythrose4-phosphate  (cytosol_0)
   Genes: Psychrobacter_sp._A19_bc63__testmultiplegenomes.RAST.CDS.1878 or Psychrobacter_sp._A19_bc63__testmultiplegenomes.RAST.CDS.1879

2. Sedoheptulose 7 phosphate D glyceraldehyde 3 phosphate glycolaldehyde transferase, EC 2.2.1.1
   Glyceraldehyde3-phosphate + Sedoheptulose7-phosphate <=> ribose-5-phosphate + D-Xylulose5-phosphate  (cytosol_0)
   Genes: Psychrobacter_sp._A19_bc63__testmultiplegenomes.RAST.CDS.2501 or Psychrobacter_sp._A19_bc63__testmultiplegenomes.RAST.CDS.2500 or Psychrobacter_sp._A19_bc63__testmultiplegenomes.RAST.CDS.2499

3. D ribose 5 phosphate aldose ketose isomerase, EC 5.3.1.6
   ribose-5-phosphate <=> D-Ribulose5-phosphate  (cytosol_0)
   Genes: Psychrobacter_sp._A19_bc63__testmultiplegenomes.RAST.CDS.1531 or Psychrobacter_sp._A19_bc63__testmultiplegenomes.RAST.CDS.1532

4. D-Ribulose-5-phosphate 3-epimerase, EC 5.1.3.1
   D-Ribulose5-phosphate <=> D-Xylulose5-phosphate  (cytosol_0)
   Genes: Psychrobacter_sp._A19_bc63__testmultiplegenomes.RAST.CDS.2709 or Psychrobacter_sp._A19_bc63__testmultiplegenomes.RAST.CDS.2708

5. ATP D ribose 5 phosphate diphosphotransferase, EC 2.7.6.1
   ATP + ribose-5-phosphate <=> AMP + H+ + PRPP  (cytosol_0)
   Genes: Psychrobacter_sp._A19_bc63__testmultiplegenomes.RAST.CDS.119

6. ATP:D-ribose 5-phosphotransferase, EC 2.7.1.15
   ATP + D-Ribose => ADP + H+ + ribose-5-phosphate  (cytosol_0)
   Genes: Psychrobacter_sp._A19_bc63__testmultiplegenomes.RAST.CDS.2990

7. Deoxyribokinase, EC 2.7.1.15
   ADP + H+ + deoxyribose-5-phosphate <=> ATP + Thyminose  (cytosol_0)
   Genes: Psychrobacter_sp._A19_bc63__testmultiplegenomes.RAST.CDS.2990

8. D-Glucono-1,5-lactone lactonohydrolase, EC 3.1.1.17
   H2O + Gluconolactone => H+ + GLCN  (cytosol_0)
   Genes: Psychrobacter_sp._A19_bc63__testmultiplegenomes.RAST.CDS.969

9. ATP:D-Gluconate 6-phosphotransferase, EC 2.7.1.12
   ATP + GLCN => ADP + H+ + 6-Phospho-D-gluconate  (cytosol_0)
   Genes: Psychrobacter_sp._A19_bc63__testmultiplegenomes.RAST.CDS.1711

Genes: Psychrobacter_sp._A19_bc63__testmultiplegenomes.RAST.CDS.1531, Psychrobacter_sp._A19_bc63__testmultiplegenomes.RAST.CDS.1532, Psychrobacter_sp._A19_bc63__testmultiplegenomes.RAST.CDS.2709, Psychrobacter_sp._A19_bc63__testmultiplegenomes.RAST.CDS.2708, Psychrobacter_sp._A19_bc63__testmultiplegenomes.RAST.CDS.1878, Psychrobacter_sp._A19_bc63__testmultiplegenomes.RAST.CDS.1879, Psychrobacter_sp._A19_bc63__testmultiplegenomes.RAST.CDS.119, Psychrobacter_sp._A19_bc63__testmultiplegenomes.RAST.CDS.2501, Psychrobacter_sp._A19_bc63__testmultiplegenomes.RAST.CDS.2500, Psychrobacter_sp._A19_bc63__testmultiplegenomes.RAST.CDS.2499, Psychrobacter_sp._A19_bc63__testmultiplegenomes.RAST.CDS.1711, Psychrobacter_sp._A19_bc63__testmultiplegenomes.RAST.CDS.2990, Psychrobacter_sp._A19_bc63__testmultiplegenomes.RAST.CDS.969

Subsystem: Pentose phosphate pathway